Empty model structure (CompBtBs/DenoisingFBA): Sterol Biosynthesis
Organism: Homo sapiens
4 reactions and 4 genes.
The model file names no subsystems; reactions are grouped by the subsystem or pathway that their identifiers have in BiGG, VMH, KEGG or MetaCyc, so a group may be only a fragment of its pathway.

1. Hydroxymethylglutaryl CoA reductase, EC 1.1.1.34
   2 Hc + HMGCoAc + 2 NADPHc ⇌ CoAc + RMevalonate + 2 NADPc  (cytosol)
   Genes: HMGCR

2. Mevalonate kinase  atp, EC 2.7.1.36
   ATPc + RMevalonate → R 5 Phosphomevalonate + ADPc + Hc  (cytosol)
   Genes: MVK

3. Phosphomevalonate kinase, EC 2.7.4.2
   R 5 Phosphomevalonate + ATPc → R 5 Diphosphomevalonate + ADPc  (cytosol)
   Genes: PMVK

4. Diphosphomevalonate decarboxylase, EC 4.1.1.33
   R 5 Diphosphomevalonate + ATPc → ADPc + CO2c + isopentenylpPPc + Pic  (cytosol)
   Genes: MVD